One subsystem of AGORA2 Enterococcus faecium E0333, a genome-scale metabolic model of Enterococcus faecium E0333, version 2.01: 5 reactions and 5 genes.

- D-Glutamate <=> L-glutamate in the cytosol. glutamate racemase (EC 5.1.1.3), encoded by 1138884.3.282.peg.
- 2-Oxoglutarate + L-alanine <=> L-glutamate + Pyruvate in the cytosol. L-Alanine Transaminase (EC 2.6.1.2), encoded by 1138884.3.166.peg.
- ATP + L-glutamate + Ammonium => ADP + L-glutamine + H+ + phosphate in the cytosol. Glutamine Synthetase (EC 6.3.1.2), encoded by 1138884.3.1330_18.peg.
- L-glutamine + H2O => L-glutamate + Ammonium in the cytosol. glutaminase (EC 1.4.1.13, 1.4.7.1, 3.5.1.2, 3.5.1.38, 4.3.3.6, 6.3.4.2, 6.3.5.2, 6.3.5.4, 6.3.5.5), encoded by 1138884.3.460.peg.
- L-glutamate + H2O + NADP+ <=> 2-Oxoglutarate + H+ + NADPH + Ammonium in the cytosol. glutamate dehydrogenase (NADP) (EC 1.4.1.4), encoded by 1138884.3.719_8.peg.

Subsystem: Glutamate metabolism